acetylene degradation in an organism or community that the file does not name
Subsystem of output_orthofinder_from_UTI89 (PaulineGHG/aucomana), a genome-scale metabolic model of an organism or community that the file does not name. It holds 4 reactions and 11 genes.

reaction | equation | compartment | EC | gene rule | PMID
ACETATEKIN-RXN: acetate kinase | ATP + acetate <=> ADP + acetyl phosphate | cytosol | - | (ECIAI1_3264) or (ECIAI1_2371) | -
PHOSACETYLTRANS-RXN: phosphate acetyltransferase | phosphate + acetyl-CoA <=> acetyl phosphate + CoA | cytosol | - | (ECIAI1_2506) or (ECIAI1_2372) | -
ALCOHOL-DEHYDROG-RXN: hypothetical protein | ethanol + NAD+ <=> acetaldehyde + NADH + H+ | cytosol | - | (ECIAI1_2501) or (ECIAI1_3757) or (ECIAI1_3396) or (ECIAI1_0327) or (ECIAI1_2501) or (ECIAI1_1482) | -
ACETALD-DEHYDROG-RXN: hypothetical protein | acetaldehyde + CoA + NAD+ <=> acetyl-CoA + NADH + H+ | cytosol | - | (ECIAI1_1259) or (ECIAI1_2503) | -

Genes: ECIAI1_1259, ECIAI1_2503, ECIAI1_3264, ECIAI1_2371, ECIAI1_2501, ECIAI1_3757, ECIAI1_3396, ECIAI1_0327, ECIAI1_1482, ECIAI1_2506, ECIAI1_2372